Pyruvate metabolism - Serratia sp. MYb239
KEGG pathway serm00620
Organism: Serratia sp. MYb239 (Prokaryotes > Bacteria > Enterobacteria > Serratia)
The steps and any description are KEGG's general ones. This genome's genes are matched to them by orthology.
Class: Metabolism > Carbohydrate metabolism

Pyruvate oxidation, pyruvate => acetyl-CoA (module M00307, complete in this genome)
(1) Pyruvate + Thiamin diphosphate => 2-(alpha-Hydroxyethyl)thiamine diphosphate. Pyruvate + Thiamin diphosphate <=> 2-(alpha-Hydroxyethyl)thiamine diphosphate + CO2 (R00014, EC 1.2.4.1). Catalysed by pyruvate dehydrogenase E1 component: aceE (CLM71_19555).
(2) 2-(alpha-Hydroxyethyl)thiamine diphosphate + Enzyme N6-(lipoyl)lysine <=> [Dihydrolipoyllysine-residue acetyltransferase] S-acetyldihydrolipoyllysine + Thiamin diphosphate (R03270, EC 1.2.4.1). Catalysed by pyruvate dehydrogenase E1 component: aceE.
(3) [Dihydrolipoyllysine-residue acetyltransferase] S-acetyldihydrolipoyllysine <=> Acetyl-CoA + Enzyme N6-(dihydrolipoyl)lysine. Acetyl-CoA + Enzyme N6-(dihydrolipoyl)lysine <=> CoA + [Dihydrolipoyllysine-residue acetyltransferase] S-acetyldihydrolipoyllysine (R02569, EC 2.3.1.12). Catalysed by pyruvate dehydrogenase E2 component (dihydrolipoyllysine-residue acetyltransferase): aceF (CLM71_19550).
* Alternative to steps 1-3: Pyruvate => Acetyl-CoA. Pyruvate + CoA + NAD+ <=> Acetyl-CoA + CO2 + NADH + H+ (R00209, EC 1.2.1.104). Catalysed by pyruvate dehydrogenase E1 component: aceE; dihydrolipoyl dehydrogenase: lpdA (CLM71_19545); pyruvate dehydrogenase E2 component (dihydrolipoyllysine-residue acetyltransferase): aceF. Alternatively: 2 Reduced ferredoxin + Acetyl-CoA + CO2 + 2 H+ <=> 2 Oxidized ferredoxin + Pyruvate + CoA (R01196, EC 1.2.7.1). Catalysed by pyruvate-ferredoxin/flavodoxin oxidoreductase: nifJ (CLM71_11130). Alternatively: Pyruvate + CoA + Oxidized flavodoxin <=> Acetyl-CoA + CO2 + Reduced flavodoxin (R10866, EC 1.2.8.1). Catalysed by pyruvate-ferredoxin/flavodoxin oxidoreductase: nifJ.
(4) Enzyme N6-(dihydrolipoyl)lysine <=> Enzyme N6-(lipoyl)lysine. Enzyme N6-(dihydrolipoyl)lysine + NAD+ <=> Enzyme N6-(lipoyl)lysine + NADH + H+ (R07618, EC 1.8.1.4). Catalysed by dihydrolipoyl dehydrogenase: lpdA.

Phosphate acetyltransferase-acetate kinase pathway, acetyl-CoA => acetate (module M00579, complete in this genome)
(1) Acetyl-CoA <=> Acetyl phosphate. Acetyl-CoA + Orthophosphate <=> CoA + Acetyl phosphate (R00230, EC 2.3.1.8). Catalysed by phosphate acetyltransferase: CLM71_16425; putative phosphotransacetylase: CLM71_02360.
(2) Acetyl phosphate <=> Acetate. ATP + Acetate <=> ADP + Acetyl phosphate (R00315, EC 2.7.2.1). Catalysed by acetate kinase: CLM71_16420.

CAM (Crassulacean acid metabolism), dark (module M00168, complete in this genome)
(1) Phosphoenolpyruvate + CO2 => Oxaloacetate. Orthophosphate + Oxaloacetate <=> H2O + Phosphoenolpyruvate + CO2 (R00345, EC 4.1.1.31). Catalysed by phosphoenolpyruvate carboxylase: CLM71_22930.
(2) Oxaloacetate <=> (S)-Malate. (S)-Malate + NAD+ <=> Oxaloacetate + NADH + H+ (R00342, EC 1.1.1.37). Catalysed by malate dehydrogenase: CLM71_01925.

Further reactions
* (S)-Malate <=> Pyruvate + CO2. (S)-Malate + NADP+ <=> Pyruvate + CO2 + NADPH + H+ (R00216, EC 1.1.1.40). Catalysed by malate dehydrogenase (oxaloacetate-decarboxylating)(NADP+): CLM71_17170.
* Pyruvate <=> Phosphoenolpyruvate. ATP + Pyruvate + H2O <=> AMP + Phosphoenolpyruvate + Orthophosphate (R00199, EC 2.7.9.2). Catalysed by pyruvate, water dikinase: CLM71_10560.
* Phosphoenolpyruvate => Pyruvate. ATP + Pyruvate <=> ADP + Phosphoenolpyruvate (R00200, EC 2.7.1.40). Catalysed by pyruvate kinase: pyk (CLM71_13045), CLM71_10640.
* Acetyl phosphate => Acetate. Acetyl phosphate + H2O <=> Acetate + Orthophosphate (R00317, EC 3.6.1.7). Catalysed by acylphosphatase: CLM71_08125.
* Acetyl-CoA + Formate <=> Pyruvate. Acetyl-CoA + Formate <=> CoA + Pyruvate (R00212, EC 2.3.1.54). Catalysed by formate C-acetyltransferase: pflB (CLM71_07815).
* Acetate <=> Acetyl adenylate. ATP + Acetate <=> Diphosphate + Acetyl adenylate (R00316, EC 6.2.1.1). Catalysed by acetyl-CoA synthetase: acs (CLM71_01510).
* Acetyl adenylate <=> Acetyl-CoA. Acetyl adenylate + CoA <=> AMP + Acetyl-CoA (R00236, EC 6.2.1.1). Catalysed by acetyl-CoA synthetase: acs.
* Acetyl-CoA => (S)-Malate. (S)-Malate + CoA <=> Acetyl-CoA + H2O + Glyoxylate (R00472, EC 2.3.3.9). Catalysed by malate synthase: CLM71_21710.
* (S)-Malate <=> Pyruvate. (S)-Malate + NAD+ <=> Pyruvate + CO2 + NADH + H+ (R00214, EC 1.1.1.38). Catalysed by malate dehydrogenase (oxaloacetate-decarboxylating): CLM71_07190.
* Pyruvate => Acetate. Pyruvate + Ubiquinone + H2O <=> Acetate + Ubiquinol + CO2 (R03145, EC 1.2.5.1). Catalysed by pyruvate dehydrogenase (quinone): CLM71_07690.
* Acetyl-CoA => Malonyl-CoA. ATP + Acetyl-CoA + HCO3- <=> ADP + Orthophosphate + Malonyl-CoA (R00742, EC 6.4.1.2). Catalysed by acetyl-CoA carboxylase, biotin carboxylase subunit: accC (CLM71_21330); acetyl-CoA carboxylase carboxyl transferase subunit alpha: CLM71_18450; acetyl-CoA carboxylase carboxyl transferase subunit beta: CLM71_16535; acetyl-CoA carboxylase biotin carboxyl carrier protein: accB (CLM71_21325).
* Acetyl-CoA => alpha-Isopropylmalate. alpha-Isopropylmalate + CoA <=> Acetyl-CoA + 3-Methyl-2-oxobutanoic acid + H2O (R01213, EC 2.3.3.13). Catalysed by 2-isopropylmalate synthase: CLM71_03395, CLM71_12655.
* Pyruvate <=> (R)-Lactate. (R)-Lactate + Quinone <=> Pyruvate + Hydroquinone (R11591, EC 1.1.5.12). Catalysed by D-lactate dehydrogenase (quinone): CLM71_06280.
* (R)-Lactate <=> Pyruvate. (R)-Lactate + NAD+ <=> Pyruvate + NADH + H+ (R00704, EC 1.1.1.28). Catalysed by D-lactate dehydrogenase (quinone): CLM71_06280; D-lactate dehydrogenase: CLM71_11150.
* Oxaloacetate <=> Phosphoenolpyruvate. ATP + Oxaloacetate <=> ADP + Phosphoenolpyruvate + CO2 (R00341, EC 4.1.1.49). Catalysed by phosphoenolpyruvate carboxykinase (ATP): pckA (CLM71_22310), pckA (CLM71_09545).
* Phosphoenolpyruvate => Pyruvate. Nucleoside triphosphate + Pyruvate <=> NDP + Phosphoenolpyruvate (R02320, EC 2.7.1.40). Catalysed by pyruvate kinase: pyk, CLM71_10640.
* (S)-Malate <=> Fumarate. (S)-Malate <=> Fumarate + H2O (R01082, EC 4.2.1.2). Catalysed by fumarate hydratase, class I: CLM71_19605; fumarate hydratase, class II: fumC (CLM71_12310).
* Fumarate => Succinate. Quinone + Succinate <=> Hydroquinone + Fumarate (R02164, EC 1.3.5.1). Catalysed by succinate dehydrogenase flavoprotein subunit: CLM71_01645; succinate dehydrogenase iron-sulfur subunit: CLM71_01640; succinate dehydrogenase subunit C: CLM71_01635; succinate dehydrogenase subunit D: CLM71_01630.
* (S)-Malate <=> Oxaloacetate. (S)-Malate + FAD <=> Oxaloacetate + FADH2 (R01257, EC 1.1.5.4). Catalysed by malate dehydrogenase (quinone): CLM71_07045.
* (S)-Lactate => Pyruvate. (S)-Lactate + 2 Ferricytochrome c <=> Pyruvate + 2 Ferrocytochrome c + 2 H+ (R00196, EC 1.1.2.3). Catalysed by L-lactate dehydrogenase (cytochrome): lldD (CLM71_18965).
* Ethanol <=> Acetaldehyde. Ethanol + NADP+ <=> Acetaldehyde + NADPH + H+ (R00746, EC 1.1.1.2). Catalysed by alcohol dehydrogenase (NADP+): CLM71_21465, CLM71_11835.
* Acetaldehyde <=> Acetyl-CoA. Acetaldehyde + CoA + NAD+ <=> Acetyl-CoA + NADH + H+ (R00228, EC 1.2.1.10). Catalysed by acetaldehyde dehydrogenase (acetylating): CLM71_02390; acetaldehyde dehydrogenase / alcohol dehydrogenase: CLM71_12740.
* Ethanol <=> Acetaldehyde. Ethanol + NAD+ <=> Acetaldehyde + NADH + H+ (R00754, EC 1.1.1.1). Catalysed by S-(hydroxymethyl)glutathione dehydrogenase / alcohol dehydrogenase: CLM71_07140; acetaldehyde dehydrogenase / alcohol dehydrogenase: CLM71_12740; alcohol dehydrogenase, propanol-preferring: CLM71_21635; alcohol dehydrogenase: CLM71_17955.
* (R)-S-Lactoylglutathione => (R)-Lactate. (R)-S-Lactoylglutathione + H2O <=> Glutathione + (R)-Lactate (R01736, EC 3.1.2.6). Catalysed by hydroxyacylglutathione hydrolase: gloB (CLM71_04235), CLM71_07945.
* (R)-Lactaldehyde <=> Methylglyoxal. (R)-Lactaldehyde + NAD+ <=> Methylglyoxal + NADH + H+ (R02527, EC 1.1.1.79). Catalysed by glyoxylate/hydroxypyruvate reductase: CLM71_13215.
* (R)-S-Lactoylglutathione <=> Methylglyoxal. (R)-S-Lactoylglutathione <=> Glutathione + Methylglyoxal (R02530, EC 4.4.1.5). Catalysed by lactoylglutathione lyase: CLM71_10735, gloA (CLM71_10950).
* Ethanol => Acetaldehyde. Ethanol + Ubiquinone <=> Acetaldehyde + Ubiquinol (R09479, EC 1.1.5.5). Catalysed by alcohol dehydrogenase (quinone), cytochrome c subunit: CLM71_13325, CLM71_09740.

Other genes on the map
* CLM71_00100: glyoxylate/hydroxypyruvate reductase GhrB [K00090; EC 1.1.1.79, 1.1.1.81, 1.1.1.215]

Modules complete in this genome
* Phosphate acetyltransferase-acetate kinase pathway, acetyl-CoA => acetate (M00579)
* CAM (Crassulacean acid metabolism), dark (M00168)
* Pyruvate oxidation, pyruvate => acetyl-CoA (M00307)
